1319.3 (emmamglass/PATHGENN): Glutathione metabolism
Organism: Streptococcus sp. 'group B'
4 reactions and 5 genes.
The model file names no subsystems; reactions are grouped by the subsystem or pathway that their identifiers have in BiGG, VMH, KEGG or MetaCyc, so a group may be only a fragment of its pathway.
The model names genes by KEGG entries, such as sagt:GBSCOH1_1236. These are probably homologs, not this organism's own genes.

1. Glutathione Reductase (Nadph), EC 1.6.4.2, 1.8.1.7
   Oxidized glutathione + NADPH + H+ <=> 2 GSH + NADP  (cytosol)
   Genes: sagt:GBSCOH1_1236 or llm:llmg_2331

2. Cytosol Aminopeptidase, EC 3.4.11.1, 3.4.11.2, 3.4.11.23
   R-S-Cysteinylglycine + H2O <=> R-S-Alanine + Glycine  (cytosol)
   Genes: sag:SAG0986

3. L-cysteinylglycine dipeptidase, EC 3.4.11.1, 3.4.11.2, 3.4.11.23
   Cys-Gly + H2O <=> Glycine + L-Cysteine  (cytosol)
   Genes: sag:SAG0986

4. Gamma-Glutamylcysteine Synthetase, EC 6.3.2.2
   L-Cysteine + ATP + L-Glutamate => gamma-Glutamylcysteine + ADP + Phosphate + H+  (cytosol)
   Genes: sak:SAK_1841 or sagt:GBSCOH1_1668